De Novo Purine Biosynthesis in Shewanella frigidimarina NCIMB 400
Subsystem of Shewanella frigidimarina NCIMB 400 SEED model (ModelSEED/ProjectNotebooks), a genome-scale metabolic model of Shewanella frigidimarina NCIMB 400. It holds 12 reactions and 12 genes.

- ATP + ribose-5-phosphate <=> AMP + PRPP in the cytosol. ATP:D-ribose-5-phosphate pyrophosphotransferase (EC 2.7.6.1), encoded by peg.683.
- H2O + L-Glutamine + PRPP => PPi + L-Glutamate + 5-Phosphoribosylamine in the cytosol. 5-Phosphoribosylamine:pyrophosphate phosphoribosyltransferase (EC 2.4.2.14), encoded by peg.1351.
- ATP + Glycine + 5-Phosphoribosylamine => ADP + Phosphate + H+ + GAR in the cytosol. 5-Phospho-D-ribosylamine:glycine ligase (ADP-forming) (EC 6.3.4.13), encoded by peg.472.
- ATP + Formate + GAR => ADP + Phosphate + H+ + N-Formyl-GAR in the cytosol. glycinamide ribonucleotide transformylase (EC 2.1.2.-), encoded by peg.2947.
- H2O + ATP + L-Glutamine + N-Formyl-GAR => ADP + Phosphate + L-Glutamate + H+ + 5'-Phosphoribosylformylglycinamidine in the cytosol. 5'-Phosphoribosylformylglycinamide:L-glutamine amido-ligase (EC 6.3.5.3), encoded by peg.1090.
- ATP + 5'-Phosphoribosylformylglycinamidine <=> ADP + Phosphate + H+ + AIR in the cytosol. 2-(Formamido)-N1-(5-phosphoribosyl)acetamidine cyclo-ligase (EC 6.3.3.1), encoded by peg.1405.
- 10-Formyltetrahydrofolate + GAR <=> H+ + Tetrahydrofolate + N-Formyl-GAR in the cytosol. 10-Formyltetrahydrofolate:5'-phosphoribosylglycinamide (EC 2.1.2.2), encoded by peg.1404.
- 10-Formyltetrahydrofolate + AICAR <=> Tetrahydrofolate + FAICAR in the cytosol. 10-Formyltetrahydrofolate:5'-phosphoribosyl-5-amino-4- (EC 2.1.2.3), encoded by peg.473.
- H2O + IMP <=> FAICAR in the cytosol. IMP 1,2-hydrolase (decyclizing) (EC 3.5.4.10), encoded by peg.473.
- H+ + 5'-Phosphoribosyl-4-carboxy-5-aminoimidazole => CO2 + AIR in the cytosol. 1-(5-Phospho-D-ribosyl)-5-amino-4-imidazolecarboxylate carboxy-lyase (EC 4.1.1.21), encoded by peg.1025 and peg.1026.
- ATP + L-Aspartate + 5'-Phosphoribosyl-4-carboxy-5-aminoimidazole => ADP + Phosphate + 2 H+ + SAICAR in the cytosol. 1-(5-Phosphoribosyl)-5-amino-4-carboxyimidazole:L-aspartate ligase (EC 6.3.2.6), encoded by peg.3540.
- SAICAR <=> Fumarate + AICAR in the cytosol. 1-(5'-Phosphoribosyl)-5-amino-4-(N-succinocarboxamide)-imidazole (EC 4.3.2.2), encoded by peg.2190.